Arginine biosynthesis - Bacillus thuringiensis Bt407
KEGG pathway btg00220
Organism: Bacillus thuringiensis Bt407 (Prokaryotes > Bacteria > Bacilli > Bacillus)
Derived from the reference map by orthology, which does not show that the pathway is active here.
Class: Metabolism > Amino acid metabolism

Ornithine biosynthesis, glutamate => ornithine (module M00028, complete in this genome)
(1) L-Glutamate => N-Acetyl-L-glutamate. Acetyl-CoA + L-Glutamate <=> CoA + N-Acetyl-L-glutamate (R00259, EC 2.3.1.1). Catalysed by amino-acid N-acetyltransferase: BTB_c09170; glutamate N-acetyltransferase / amino-acid N-acetyltransferase: argJ (BTB_c42740).
(2) N-Acetyl-L-glutamate => N-Acetyl-L-glutamate 5-phosphate. ATP + N-Acetyl-L-glutamate <=> ADP + N-Acetyl-L-glutamate 5-phosphate (R02649, EC 2.7.2.8). Catalysed by acetylglutamate kinase: argB (BTB_c42730).
(3) N-Acetyl-L-glutamate 5-phosphate => N-Acetyl-L-glutamate 5-semialdehyde. N-Acetyl-L-glutamate 5-semialdehyde + Orthophosphate + NADP+ <=> N-Acetyl-L-glutamate 5-phosphate + NADPH + H+ (R03443, EC 1.2.1.38). Catalysed by N-acetyl-gamma-glutamyl-phosphate reductase: argC (BTB_c42750).
(4) N-Acetyl-L-glutamate 5-semialdehyde => N-Acetylornithine. N-Acetylornithine + 2-Oxoglutarate <=> N-Acetyl-L-glutamate 5-semialdehyde + L-Glutamate (R02283, EC 2.6.1.11). Catalysed by acetylornithine/N-succinyldiaminopimelate aminotransferase: argD1 (BTB_c31310), argD2 (BTB_c42720).
(5) N-Acetylornithine => L-Ornithine. N-Acetylornithine + H2O <=> Acetate + L-Ornithine (R00669, EC 3.5.1.16). Catalysed by acetylornithine deacetylase: BTB_c23300. Alternatively: N-Acetylornithine + L-Glutamate <=> L-Ornithine + N-Acetyl-L-glutamate (R02282, EC 2.3.1.35). Catalysed by glutamate N-acetyltransferase / amino-acid N-acetyltransferase: argJ.

Arginine biosynthesis, ornithine => arginine (module M00844, complete in this genome)
(1) Carbamoyl phosphate + L-Ornithine => L-Citrulline. Carbamoyl phosphate + L-Ornithine <=> Orthophosphate + L-Citrulline (R01398, EC 2.1.3.3). Catalysed by ornithine carbamoyltransferase: arcB1 (BTB_c04230), arcB2 (BTB_c42710).
(2) L-Citrulline + L-Aspartate => N-(L-Arginino)succinate. ATP + L-Citrulline + L-Aspartate <=> AMP + Diphosphate + N-(L-Arginino)succinate (R01954, EC 6.3.4.5). Catalysed by argininosuccinate synthase: argG (BTB_c47820).
(3) N-(L-Arginino)succinate => L-Arginine + Fumarate. N-(L-Arginino)succinate <=> Fumarate + L-Arginine (R01086, EC 4.3.2.1). Catalysed by argininosuccinate lyase: argH2 (BTB_c36250), argH1 (BTB_c47810).

Ornithine-ammonia cycle (module M00978, partly present)
(1) Ammonia => L-Glutamine. ATP + L-Glutamate + Ammonia <=> ADP + Orthophosphate + L-Glutamine (R00253, EC 6.3.1.2). Catalysed by glutamine synthetase: glnA (BTB_c37730).
(2) L-Glutamine => Carbamoyl phosphate. 2 ATP + L-Glutamine + HCO3- + H2O <=> 2 ADP + Orthophosphate + L-Glutamate + Carbamoyl phosphate (R00575, EC 6.3.5.5). Catalysed by carbamoyl-phosphate synthase large subunit: carB (BTB_c40140); carbamoyl-phosphate synthase small subunit: carA (BTB_c40150).
(3) Carbamoyl phosphate => L-Citrulline. Reaction R01398 (arcB1, arcB2), as in step 1 of module M00844.
(4) L-Citrulline => N-(L-Arginino)succinate. Reaction R01954 (argG), as in step 2 of module M00844.
(5) N-(L-Arginino)succinate => L-Arginine. Reaction R01086 (argH2, argH1), as in step 3 of module M00844.
(6) L-Arginine => CO2 + Ammonia. Reaction R13308. No gene is listed for this step.

Further reactions
- N-Acetyl-L-citrulline => L-Citrulline. N-Acetyl-L-citrulline + H2O <=> Acetate + L-Citrulline (R09107, EC 3.5.1.16). Catalysed by acetylornithine deacetylase: BTB_c23300.
- L-Arginine => L-Ornithine + Urea. L-Arginine + H2O <=> L-Ornithine + Urea (R00551, EC 3.5.3.1). Catalysed by arginase: rocF (BTB_c01870).
- L-Glutamate <=> Ammonia. L-Glutamate + NAD+ + H2O <=> 2-Oxoglutarate + Ammonia + NADH + H+ (R00243, EC 1.4.1.2). Catalysed by glutamate dehydrogenase: gudB (BTB_c15310).
- Ammonia <=> Carbamoyl phosphate. ATP + Ammonia + HCO3- <=> ADP + Carbamoyl phosphate + H2O (R00150, EC 2.7.2.2). Catalysed by carbamate kinase: arcC (BTB_c04250).
- L-Arginine <=> L-Citrulline. L-Arginine + H2O <=> L-Citrulline + Ammonia (R00552, EC 3.5.3.6). Catalysed by arginine deiminase: arcA (BTB_c04220).
- L-Arginine <=> L-Citrulline. 2 L-Arginine + 3 Reduced flavodoxin + 4 Oxygen <=> 2 L-Citrulline + 2 Nitric oxide + 3 Oxidized flavodoxin + 4 H2O (R11711, EC 1.14.14.47). Catalysed by nitric-oxide synthase, bacterial: nos (BTB_c56450).
- L-Glutamine => Ammonia. L-Glutamine + H2O <=> L-Glutamate + Ammonia (R00256, EC 3.5.1.2, 6.3.5.5). Catalysed by glutaminase: glsA1 (BTB_c04960), glsA2 (BTB_c25410); carbamoyl-phosphate synthase large subunit: carB; carbamoyl-phosphate synthase small subunit: carA; phosphoribosylformylglycinamidine synthase subunit PurQ / glutaminase: purQ (BTB_c03420).
- 2-Oxoglutarate => L-Glutamate. L-Aspartate + 2-Oxoglutarate <=> Oxaloacetate + L-Glutamate (R00355, EC 2.6.1.1). Catalysed by aspartate aminotransferase: aspC (BTB_c15860).

Modules complete in this genome
- Ornithine biosynthesis, glutamate => ornithine (M00028)
- Arginine biosynthesis, ornithine => arginine (M00844)
